Ubiquinone synthesis in Homo sapiens
Subsystem of DrugDeletion (sysbiolux/ISB705MetabolicNetworkModeling), a genome-scale metabolic model of Homo sapiens. It holds 11 reactions and 4 genes.

1. 3- (4-Hydroxyphenyl-)Lactate Formation, EC 1.1.1.222, 1.1.1.237
   Proton + Nicotinamide Adenine Dinucleotide - Reduced + 3-(4-Hydroxyphenyl)Pyruvate → Nicotinamide Adenine Dinucleotide + 3-(4-Hydroxyphenyl)Lactate  (mitochondrion)
   Evidence: PMID 11583838, 12232327
   Note: IT reaction involved in formation of 4-hydroxybenzoate from tyrosine.

2. P-Coumaroyl Coenzyme A Formation, EC 6.2.1.12
   Coenzyme A + Adenosine Triphosphate + Trans-4-Coumarate → P-Coumaroyl Coenzyme A + Adenosine Monophosphate + Diphosphate  (mitochondrion)
   Evidence: PMID 11583838, 12232327
   Note: IT reaction involved in formation of 4-hydroxybenzoate from tyrosine. (EC 6.2.1.12) .

3. 4-Hydroxybenzoyl Coenzyme A Formation
   Water + Nicotinamide Adenine Dinucleotide + Coenzyme A + P-Coumaroyl Coenzyme A → Proton + Nicotinamide Adenine Dinucleotide - Reduced + 4-Hydroxybenzoyl Coenzyme A + Acetyl Coenzyme A  (mitochondrion)
   Evidence: PMID 11583838, 12232327
   Note: IT reaction involved in formation of 4-hydroxybenzoate from tyrosine.

4. 4-Hydroxybenzoate Formation, EC 3.1.2.23
   Water + 4-Hydroxybenzoyl Coenzyme A → Proton + Coenzyme A + 4-Hydroxybenzoate  (mitochondrion)
   Evidence: PMID 11583838, 12232327
   Note: IT reaction involved in formation of 4-hydroxybenzoate from tyrosine.

5. Hydroxybenzoate Decaprenyltransferase, EC 2.5.1.39
   4-Hydroxybenzoate + All Trans Decaprenyl Diphosphate → 3-Decaprenyl-4-Hydroxybenzoate + Diphosphate  (mitochondrion)
   Genes: COQ2
   Evidence: PMID 15153069, 1965190, 7380842
   Note: Used to make Ubiquinone-10 EC 2.5.1.- IT

6. Dihydroxydecaprenylbenzoate Methyltransferase, EC 2.1.1.114
   3-Decaprenyl-4,5-Dihdydroxybenzoate + S-Adenosyl-L-Methionine → Proton + S-Adenosyl-L-Homocysteine + 3-Decaprenyl-4-Hydroxy-5-Methoxybenzoate  (mitochondrion)
   Genes: COQ3
   Evidence: PMID 10777520, 1965190, 7380842
   Note: Used to make Ubiquinone-10 EC  2.1.1.114 IT

7. 3-Decaprenyl-4-Hydroxy-5-Methoxybenzoate Decarboxylation, EC 4.1.1
   Proton + 3-Decaprenyl-4-Hydroxy-5-Methoxybenzoate → Carbon Dioxide + 2-Decaprenyl-6-Methoxyphenol  (mitochondrion)
   Evidence: PMID 11051212, 7380842
   Note: enzyme has not been identified yet IT

8. Ubiquinone Biosynthesis Monooxgenase Coq6
   Oxygen + 2-Decaprenyl-6-Methoxyphenol → Water + 2-Decaprenyl-6-Methoxy-1,4-Benzoquinone  (mitochondrion)
   Genes: COQ6 or COQ6
   Evidence: PMID 11051212, 1965190, 7380842
   Note: _1.13.12.- IT

9. Ubiquinone Biosynthesis Methyltransferase Coq5
   S-Adenosyl-L-Methionine + 2-Decaprenyl-6-Methoxy-1,4-Benzoquinone → Proton + S-Adenosyl-L-Homocysteine + 2-Decaprenyl-6-Methoxy-3-Methyl-1,4-Benzoquinone  (mitochondrion)
   Evidence: PMID 10777520, 1965190, 7380842

10. Ubiquinone Biosynthesis Coq7, EC 3.1.1.1
   Oxygen + Proton + Nicotinamide Adenine Dinucleotide Phosphate - Reduced + 2-Decaprenyl-6-Methoxy-3-Methyl-1,4-Benzoquinone → Water + Nicotinamide Adenine Dinucleotide Phosphate + 2-Decaprenyl-5-Hydroxy-6-Methoxy-3-Methyl-1,4-Benzoquinone  (mitochondrion)
   Genes: COQ7
   Evidence: PMID 11051212, 1965190, 7380842
   Note: _1.14.13.- IT

11. Methyltransferase Coq3
   S-Adenosyl-L-Methionine + 2-Decaprenyl-5-Hydroxy-6-Methoxy-3-Methyl-1,4-Benzoquinone → Proton + S-Adenosyl-L-Homocysteine + Ubiquinone-10  (mitochondrion)
   Genes: COQ3
   Evidence: PMID 10777520, 11051212, 1965190, 7380842
   Note: _2.1.1.114 IT

Genes: COQ3, COQ6, COQ7, COQ2